6-hydroxymethyl-dihydropterin diphosphate biosynthesis I in an organism or community that the file does not name
Subsystem of akk_GCF_026072915.1 (Zhangjyfree/fast-mic-manuscript), a genome-scale metabolic model of an organism or community that the file does not name. It holds 6 reactions and 1 gene.

reaction | equation | compartment | EC | gene rule | PMID
rxn00299_c0: GTP 7,8-8,9-dihydrolase | H2O + GTP => 2 H+ + Formate + 7,8-Dihydroneopterin 3'-triphosphate | cytosol | 3.5.4.16 | NZ_AP025943_1_1859 | -
rxn03419_c0: formamidopyrimidine nucleoside triphosphate amidohydrolase | H2O + Formamidopyrimidine nucleoside triphosphate <=> H+ + Formate + 2,5-Diaminopyrimidine nucleoside triphosphate | cytosol | 3.5.4.16 | NZ_AP025943_1_1859 | -
rxn03421_c0: 2,5-Diaminopyrimidine nucleoside triphosphate mutase | 2,5-Diaminopyrimidine nucleoside triphosphate <=> 2,5-Diamino-6-(5'-triphosphoryl-3',4'-trihydroxy-2'-oxopentyl)- amino-4-oxopyrimidine | cytosol | 3.5.4.16 | NZ_AP025943_1_1859 | -
rxn03174_c0: 2-Amino-4-hydroxy-6-(erythro-1,2,3-trihydroxypropyl) dihydropteridine triphosphate hydrolase | 2,5-Diamino-6-(5'-triphosphoryl-3',4'-trihydroxy-2'-oxopentyl)- amino-4-oxopyrimidine => H2O + 7,8-Dihydroneopterin 3'-triphosphate | cytosol | 3.5.4.16 | NZ_AP025943_1_1859 | -
rxn00302_c0: GTP 8,9-hydrolase | H2O + GTP => H+ + Formamidopyrimidine nucleoside triphosphate | cytosol | 3.5.4.16 | NZ_AP025943_1_1859 | -
rxn02504_c0: 2-amino-4-hydroxy-6-(D-erythro-1,2,3-trihydroxypropyl)-7,8-dihydropteridine glycolaldehyde-lyase | Dihydroneopterin => Glycolaldehyde + 6-hydroxymethyl dihydropterin | cytosol | 4.1.2.25 | - | -